Transport, ABC system in Pseudomonas putida KT2440
Subsystem of m9-EX_ttdca_e:3.19-myristic_acidContext_Model (extrevaro/e-merlin), a genome-scale metabolic model of Pseudomonas putida KT2440. It holds 7 reactions and 10 genes.
The model file names no subsystems; reactions are grouped by the subsystem or pathway that their identifiers have in BiGG, VMH, KEGG or MetaCyc, so a group may be only a fragment of its pathway.

1. Dimethyl sulfone transport via ABC system  periplasm (DMSO2abcpp)
   ATP C10H12N5O13P3 [cytosol] + Dimethyl sulfone [periplasm] + H2O [cytosol] → ADP C10H12N5O10P2 [cytosol] + Dimethyl sulfone [cytosol] + H+ [cytosol] + Phosphate [cytosol]
   Genes: (PP_0231 and PP_0232 and PP_0233) or (PP_0237 and PP_0239 and PP_0240)

2. Phenylacetaldehyde transport via ABC system  periplasm (PACALtabcpp)
   ATP C10H12N5O13P3 [cytosol] + H2O [cytosol] + Phenylacetaldehyde [periplasm] → ADP C10H12N5O10P2 [cytosol] + H+ [cytosol] + Phenylacetaldehyde [cytosol] + Phosphate [cytosol]
   Genes: PP_3466 or (PP_2673 and PP_2676)

3. Phenylethylethanol abc transporter (PEAL2tabc)
   ATP C10H12N5O13P3 [cytosol] + H2O [cytosol] + Phenylethyl alcohol [periplasm] → ADP C10H12N5O10P2 [cytosol] + H+ [cytosol] + Phosphate [cytosol] + Phenylethyl alcohol [cytosol]
   Genes: PP_2673 and PP_2676

4. Phenyl ethylamine transport via ABC system  periplasm (PEAtabcpp)
   ATP C10H12N5O13P3 [cytosol] + H2O [cytosol] + Phenethylamine [periplasm] → ADP C10H12N5O10P2 [cytosol] + H+ [cytosol] + Phosphate [cytosol] + Phenethylamine [cytosol]
   Genes: PP_3466

5. Pentanesulfonate transport via ABC system  periplasm (pentso3abcpp)
   ATP C10H12N5O13P3 [cytosol] + H2O [cytosol] + Pentanesulfonate [periplasm] → ADP C10H12N5O10P2 [cytosol] + H+ [cytosol] + Phosphate [cytosol] + Pentanesulfonate [cytosol]
   Genes: (PP_0231 and PP_0232 and PP_0233) or (PP_0237 and PP_0239 and PP_0240)

6. Cis 4 Hydroxy D proline transport via ABC system (4HPRODCabcpp)
   Cis 4 Hydroxy D proline [periplasm] + ATP C10H12N5O13P3 [cytosol] + H2O [cytosol] → Cis 4 Hydroxy D proline [cytosol] + ADP C10H12N5O10P2 [cytosol] + H+ [cytosol] + Phosphate [cytosol]
   Genes: PP_1259

7. Trans 4 Hydroxy D proline transport via ABC system (4HPROLTabcpp)
   Trans 4 Hydroxy L proline C5H9NO3 [periplasm] + ATP C10H12N5O13P3 [cytosol] + H2O [cytosol] → Trans 4 Hydroxy L proline C5H9NO3 [cytosol] + ADP C10H12N5O10P2 [cytosol] + H+ [cytosol] + Phosphate [cytosol]
   Genes: PP_1259